One subsystem of KBase model GCF_000212395.1, a genome-scale metabolic model of Thermodesulfobium narugense DSM 14796: 10 reactions.
The model file names no subsystems; reactions are grouped by the subsystem or pathway that their identifiers have in BiGG, VMH, KEGG or MetaCyc, so a group may be only a fragment of its pathway.

1. LPS heptose kinase I (LPS core synthesis)
   ATP + heptosyl-heptosyl-kdo2-lipidA -> ADP + 4 H+ + phospho-heptosyl-heptosyl-kdo2-lipidA  (cytosol)

2. heptosyltransferase III (LPS core synthesis)
   ADP-L-glycero-D-manno-heptose + phospho-heptosyl-heptosyl-kdo2-lipidA -> ADP + heptosyl-phospho-heptosyl-heptosyl-kdo2-lipidA  (cytosol)

3. LPS heptose kinase II (LPS core synthesis)
   ATP + heptosyl-phospho-heptosyl-heptosyl-kdo2-lipidA -> ADP + H+ + phospho-heptosyl-phospho-heptosyl-heptosyl-kdo2-lipidA  (cytosol)

4. 3-deoxy-D-manno-octulosonic acid transferase III (LPS core biosynthesis)
   CMP-KDO + phospho-heptosyl-phospho-heptosyl-heptosyl-kdo2-lipidA -> CMP + H+ + kdo-phospho-heptosyl-phospho-heptosyl-heptosyl-kdo2-lipidA  (cytosol)

5. rhamnosyltransferase I (LPS core biosynthesis)
   4 H+ + dTDP-rhamnose + kdo-phospho-heptosyl-phospho-heptosyl-heptosyl-kdo2-lipidA -> dTDP + inner core oligosaccharide lipid A  (cytosol)

6. glucosyltransferase I (LPS core synthesis)
   UDP-glucose + inner core oligosaccharide lipid A -> UDP + 4 H+ + glucosyl-inner core oligosaccharide lipid A  (cytosol)

7. galactosyltransferase I (LPS core synthesis)
   UDP-glucose + glucosyl-inner core oligosaccharide lipid A -> UDP + galactosyl-glucosyl-inner core oligosaccharide lipid A  (cytosol)

8. glucosyltransferase II (LPS core synthesis)
   UDP-glucose + galactosyl-glucosyl-inner core oligosaccharide lipid A -> UDP + glucosyl-galactosyl-glucosyl-inner core oligosaccharide lipid A  (cytosol)

9. glucosyltransferase III (LPS core synthesis)
   UDP-glucose + glucosyl-galactosyl-glucosyl-inner core oligosaccharide lipid A -> UDP + glucosyl-glucosyl-galactosyl-glucosyl-inner core oligosaccharide lipid A  (cytosol)

10. heptosyltransferase IV (LPS core synthesis)
   ADP-L-glycero-D-manno-heptose + glucosyl-glucosyl-galactosyl-glucosyl-inner core oligosaccharide lipid A -> ADP + core oligosaccharide lipid A  (cytosol)

Subsystem: Lipopolysaccharide Biosynthesis / Recycling